Generic genome-scale metabolic model of Homo sapiens (QuantitativeBiology/ai-hackathon-humangem): Cholesterol biosynthesis 2
Organism: Homo sapiens
4 reactions and 3 genes.

1. lanosterol D24-reductase, EC 1.3.1.72
   5alpha-cholesta-7,24-dien-3beta-ol + H+ + NADPH → lathosterol + NADP+  (cytosol)
   Genes: DHCR24
   Evidence: PMID 7946524
   Rhea 13685; KEGG R05703; MetaNetX MNXR96690

2. lathosterol,ferrocytochrome b5:oxygen oxidoreductase 5,6-dehydrogenating, EC 1.14.19.20
   H+ + lathosterol + NADH + O2 → 2 H2O + NAD+ + provitamin D3  (cytosol)
   Genes: SC5D
   Evidence: PMID 11731337, 7946524
   Rhea 46556; KEGG R07215; MetaNetX MNXR125989

3. cholesterol:NADP+ delta7-oxidoreductase, EC 1.3.1.21
   H+ + NADPH + provitamin D3 → cholesterol + NADP+  (cytosol)
   Genes: DHCR7
   Evidence: PMID 15670717, 7946524, 9465114
   Rhea 23984; KEGG R01456; MetaNetX MNXR147315

4. lathosterol,ferrocytochrome b5:oxygen oxidoreductase 5,6-dehydrogenating, EC 1.14.19.20
   H+ + lathosterol + NADPH + O2 → 2 H2O + NADP+ + provitamin D3  (cytosol)
   Genes: SC5D
   Evidence: PMID 11731337, 7946524
   Rhea 46556; KEGG R07215; MetaNetX MNXR101245